Fatty acid biosynthesis in Lacticaseibacillus rhamnosus
Subsystem of Lactobacillus rhamnosus strain Lr071 (Tjmoutinho/Lactobacillus), a genome-scale metabolic model of Lacticaseibacillus rhamnosus. It holds 12 reactions and 5 genes.
The model file names no subsystems; reactions are grouped by the subsystem or pathway that their identifiers have in BiGG, VMH, KEGG or MetaCyc, so a group may be only a fragment of its pathway.

- CoA + H+ + hexadecanoyl-acp <-> Palmitoyl-CoA + ACP in the cytosol. [Acyl-carrier-protein] acetyltransferase, encoded by 47715__SBML_DOT]SBML_DOT__peg_._457.
- H+ + Malonyl-CoA + ACP <-> CoA + Malonyl-acyl-carrierprotein- in the cytosol. Malonyl-CoA:[acyl-carrier-protein] S-malonyltransferase (EC 2.3.1.39, 2.3.1.85, 2.3.1.86), encoded by 47715__SBML_DOT]SBML_DOT__peg_._457.
- Butyryl-ACP + Malonyl-acyl-carrierprotein- -> CO2 + 3-Oxohexanoyl-[acp] + ACP in the cytosol. butyryl-[acyl-carrier protein]:malonyl-[acyl-carrier-protein] C-acyltransferase (decarboxylating) (EC 2.3.1.179, 2.3.1.180, 2.3.1.41), encoded by 47715__SBML_DOT]SBML_DOT__peg_._455 and 47715__SBML_DOT]SBML_DOT__peg_._460.
- Acetyl-CoA + ACP <-> CoA + Acetyl-ACP in the cytosol. acetyl-CoA:[acyl-carrier-protein] S-acetyltransferase (EC 2.3.1.179, 2.3.1.180, 2.3.1.38), encoded by 47715__SBML_DOT]SBML_DOT__peg_._455 and 47715__SBML_DOT]SBML_DOT__peg_._460.
- Malonyl-acyl-carrierprotein- + Acetyl-ACP -> CO2 + Acetoacetyl-ACP + ACP in the cytosol. Acyl-[acyl-carrier-protein]:malonyl-[acyl-carrier-protein] C-acyltransferase (decarboxylating) (EC 2.3.1.179, 2.3.1.180, 2.3.1.41), encoded by 47715__SBML_DOT]SBML_DOT__peg_._455 and 47715__SBML_DOT]SBML_DOT__peg_._460.
- H+ + Hexanoyl-ACP + Malonyl-acyl-carrierprotein- -> CO2 + 3-oxooctanoyl-acp + ACP in the cytosol. hexanoyl-[acyl-carrier protein]:malonyl-[acyl-carrier-protein] C-acyltransferase (decarboxylating) (EC 2.3.1.179, 2.3.1.180, 2.3.1.41), encoded by 47715__SBML_DOT]SBML_DOT__peg_._455 and 47715__SBML_DOT]SBML_DOT__peg_._460.
- Decanoyl-ACP + Malonyl-acyl-carrierprotein- -> CO2 + 3-oxododecanoyl-acp + ACP in the cytosol. Decanoyl-[acyl-carrier protein]:malonyl-[acyl-carrier-protein] C-acyltransferase (decarboxylating) (EC 2.3.1.179, 2.3.1.180, 2.3.1.41), encoded by 47715__SBML_DOT]SBML_DOT__peg_._455 and 47715__SBML_DOT]SBML_DOT__peg_._460.
- Dodecanoyl-ACP + Malonyl-acyl-carrierprotein- -> CO2 + 3-oxotetradecanoyl-acp + ACP in the cytosol. dodecanoyl-[acyl-carrier-protein]:malonyl-[acyl-carrier-protein] C-acyltransferase (decarboxylating) (EC 2.3.1.179, 2.3.1.180, 2.3.1.41), encoded by 47715__SBML_DOT]SBML_DOT__peg_._455 and 47715__SBML_DOT]SBML_DOT__peg_._460.
- Myristoyl-ACP + Malonyl-acyl-carrierprotein- -> CO2 + 3-oxohexadecanoyl-acp + ACP in the cytosol. Tetradecanoyl-[acyl-carrier protein]:malonyl-[acyl-carrier-protein] C-acyltransferase (decarboxylating) (EC 2.3.1.179, 2.3.1.180, 2.3.1.41), encoded by 47715__SBML_DOT]SBML_DOT__peg_._455 and 47715__SBML_DOT]SBML_DOT__peg_._460.
- Octanoyl-ACP + Malonyl-acyl-carrierprotein- -> CO2 + 3-oxodecanoyl-acp + ACP in the cytosol. Octanoyl-[acyl-carrier protein]:malonyl-[acyl-carrier-protein] C-acyltransferase (decarboxylating) (EC 2.3.1.179, 2.3.1.180, 2.3.1.41), encoded by 47715__SBML_DOT]SBML_DOT__peg_._455 and 47715__SBML_DOT]SBML_DOT__peg_._460.
- ATP + CoA + Palmitate -> PPi + AMP + H+ + Palmitoyl-CoA in the cytosol. Palmitate:CoA ligase (AMP-forming) (EC 6.2.1.3), encoded by 47715__SBML_DOT]SBML_DOT__peg_._339.
- ATP + Acetyl-CoA + H2CO3 <-> ADP + Phosphate + H+ + Malonyl-CoA in the cytosol. Acetyl-CoA:carbon-dioxide ligase (ADP-forming) (EC 6.4.1.2), encoded by 47715__SBML_DOT]SBML_DOT__peg_._296.

Genes: 47715__SBML_DOT]SBML_DOT__peg_._455, 47715__SBML_DOT]SBML_DOT__peg_._460, 47715__SBML_DOT]SBML_DOT__peg_._457, 47715__SBML_DOT]SBML_DOT__peg_._339, 47715__SBML_DOT]SBML_DOT__peg_._296